Reactions with no subsystem in Coxiella burnetii RSA 493 (part 2 of 2)
Subsystem of KBase model GCF_000007765.2, a genome-scale metabolic model of Coxiella burnetii RSA 493. It holds 191 reactions and 147 genes.

- NADPH + H+ + 4-methyl-3-oxo-hexanoyl-ACP <=> NADP + 4-methyl-3-hydroxy-hexanoyl-ACP in the cytosol. 4-methyl-3-oxo-hexanoyl-ACP:NADP+ oxidoreductase (EC 1.1.1.0), encoded by fabG [CBU_0495].
- 4-methyl-3-hydroxy-hexanoyl-ACP => H2O + 4-methyl-trans-hex-2-enoyl-ACP in the cytosol. 4-methyl-3-hydroxy-hexanoyl-ACP hydro-lyase (EC 4.2.1.0), no gene assigned.
- NADPH + H+ + 4-methyl-trans-hex-2-enoyl-ACP => NADP + 4-methyl-hexanoyl-ACP in the cytosol. 4-methyl-trans-hex-2-enoyl-ACP:NADP+ oxidoreductase (A-specific) (EC 1.3.1.0), no gene assigned.
- Malonyl-acyl-carrierprotein- + 4-methyl-hexanoyl-ACP => CO2 + ACP + 6-methyl-3-oxo-octanoyl-ACP in the cytosol. 4-methyl-hexanoyl-ACP:malonyl-[acyl-carrier-protein] C-acyltransferase (decarboxylating) (EC 2.3.1.0), encoded by fabH [CBU_0493] and CBU_0038 and fabF [CBU_0497].
- NADPH + H+ + 6-methyl-3-oxo-octanoyl-ACP <=> NADP + 6-methyl-3-hydroxy-octanoyl-ACP in the cytosol. 6-methyl-3-oxo-octanoyl-ACP:NADP+ oxidoreductase (EC 1.1.1.0), encoded by fabG [CBU_0495].
- 6-methyl-3-hydroxy-octanoyl-ACP => H2O + 6-methyl-trans-oct-2-enoyl-ACP in the cytosol. 6-methyl-3-hydroxy-octanoyl-ACP hydro-lyase (EC 4.2.1.0), no gene assigned.
- NADH + H+ + 6-methyl-trans-oct-2-enoyl-ACP => NAD + 6-methyl-octanoyl-ACP in the cytosol. 6-methyl-trans-oct-2-enoyl-ACP:NAD+ oxidoreductase (A-specific) (EC 1.3.1.0), no gene assigned.
- Malonyl-acyl-carrierprotein- + 6-methyl-octanoyl-ACP => CO2 + ACP + 8-methyl-3-oxo-decanoyl-ACP in the cytosol. 6-methyl-octanoyl-ACP:malonyl-[acyl-carrier-protein] C-acyltransferase (decarboxylating) (EC 2.3.1.0), encoded by fabH [CBU_0493] and CBU_0038 and fabF [CBU_0497].
- NADPH + H+ + 8-methyl-3-oxo-decanoyl-ACP <=> NADP + 8-methyl-3-hydroxy-decanoyl-ACP in the cytosol. 8-methyl-3-oxo-decanoyl-ACP:NADP+ oxidoreductase (EC 1.1.1.0), encoded by fabG [CBU_0495].
- 8-methyl-3-hydroxy-decanoyl-ACP => H2O + 8-methyl-trans-dec-2-enoyl-ACP in the cytosol. 8-methyl-3-hydroxy-decanoyl-ACP hydro-lyase (EC 4.2.1.0), no gene assigned.
- NADH + H+ + 8-methyl-trans-dec-2-enoyl-ACP => NAD + 8-methyl-decanoyl-ACP in the cytosol. 8-methyl-trans-dec-2-enoyl-ACP:NAD+ oxidoreductase (A-specific) (EC 1.3.1.0), no gene assigned.
- Malonyl-acyl-carrierprotein- + 8-methyl-decanoyl-ACP => CO2 + ACP + 10-methyl-3-oxo-dodecanoyl-ACP in the cytosol. 8-methyl-decanoyl-ACP:malonyl-[acyl-carrier-protein] C-acyltransferase (decarboxylating) (EC 2.3.1.0), encoded by fabH [CBU_0493] and CBU_0038 and fabF [CBU_0497].
- NADPH + H+ + 10-methyl-3-oxo-dodecanoyl-ACP <=> NADP + 10-methyl-3-hydroxy-dodecanoyl-ACP in the cytosol. 10-methyl-3-oxo-dodecanoyl-ACP:NADP+ oxidoreductase (EC 1.1.1.0), encoded by fabG [CBU_0495].
- 10-methyl-3-hydroxy-dodecanoyl-ACP => H2O + 10-methyl-trans-dodec-2-enoyl-ACP in the cytosol. 10-methyl-3-hydroxy-dodecanoyl-ACP hydro-lyase (EC 4.2.1.0), no gene assigned.
- NADPH + H+ + 10-methyl-trans-dodec-2-enoyl-ACP => NADP + 10-methyl-dodecanoyl-ACP in the cytosol. 10-methyl-trans-dodec-2-enoyl-ACP:NADP+ oxidoreductase (A-specific) (EC 1.3.1.0), no gene assigned.
- Malonyl-acyl-carrierprotein- + 10-methyl-dodecanoyl-ACP => CO2 + ACP + 12-methyl-3-oxo-tetra-decanoyl-ACP in the cytosol. 10-methyl-dodecanoyl-ACP:malonyl-[acyl-carrier-protein] C-acyltransferase (decarboxylating) (EC 2.3.1.0), encoded by fabH [CBU_0493] and CBU_0038 and fabF [CBU_0497].
- NADPH + H+ + 12-methyl-3-oxo-tetra-decanoyl-ACP <=> NADP + 12-methyl-3-hydroxy-tetra-decanoyl-ACP in the cytosol. 12-methyl-3-oxo-tetra-decanoyl-ACP:NADP+ oxidoreductase (EC 1.1.1.0), encoded by fabG [CBU_0495].
- 12-methyl-3-hydroxy-tetra-decanoyl-ACP => H2O + 12-methyl-trans-tetra-dec-2-enoyl-ACP in the cytosol. 12-methyl-3-hydroxy-tetra-decanoyl-ACP hydro-lyase (EC 4.2.1.0), no gene assigned.
- NADH + H+ + 12-methyl-trans-tetra-dec-2-enoyl-ACP => NAD + 12-methyl-tetra-decanoyl-ACP in the cytosol. 12-methyl-trans-tetra-dec-2-enoyl-ACP:NAD+ oxidoreductase (A-specific) (EC 1.3.1.0), no gene assigned.
- Malonyl-acyl-carrierprotein- + 12-methyl-tetra-decanoyl-ACP => CO2 + ACP + 14-methyl-3-oxo-hexa-decanoyl-ACP in the cytosol. 12-methyl-tetra-decanoyl-ACP:malonyl-[acyl-carrier-protein] C-acyltransferase (decarboxylating) (EC 2.3.1.0), encoded by fabH [CBU_0493] and CBU_0038 and fabF [CBU_0497].
- NADPH + H+ + 14-methyl-3-oxo-hexa-decanoyl-ACP <=> NADP + 14-methyl-3-hydroxy-hexa-decanoyl-ACP in the cytosol. 14-methyl-3-oxo-hexa-decanoyl-ACP:NADP+ oxidoreductase (EC 1.1.1.0), encoded by fabG [CBU_0495].
- 14-methyl-3-hydroxy-hexa-decanoyl-ACP => H2O + 14-methyl-trans-hexa-dec-2-enoyl-ACP in the cytosol. 14-methyl-3-hydroxy-hexa-decanoyl-ACP hydro-lyase (EC 4.2.1.0), no gene assigned.
- NADPH + H+ + 14-methyl-trans-hexa-dec-2-enoyl-ACP => NADP + 14-methyl-hexa-decanoyl-ACP in the cytosol. 14-methyl-trans-hexa-dec-2-enoyl-ACP:NADP+ oxidoreductase (A-specific) (EC 1.3.1.0), no gene assigned.
- 24 UDP-N-acetylglucosamine + Anteisoheptadecanoyllipoteichoic acid (n=24), linked, unsubstituted <=> 24 UDP + Anteisoheptadecanoyllipoteichoic acid (n=24), linked, N-acetyl-D-glucosamine in the cytosol. anteisoheptadecanoyl-lipoteichoic acid synthesis (n=24), linked, N-acetylglucosamine substituted (EC 2.7.8.-), encoded by rfe [CBU_0533].
- Citrate <=> Isocitrate in the cytosol. citrate hydroxymutase (EC 4.2.1.3), encoded by acnA [CBU_1720].
- => DNA replication in the cytosol. DNA replication, encoded by parC [CBU_1866] and holB [CBU_0500] and ssb [CBU_0271] and scpB [CBU_1060] and ligA [CBU_0542] and holA [CBU_0557] and smc [CBU_0540] and parE [CBU_0064] and dnaG [CBU_1595] and gyrA [CBU_0524] and uvrD [CBU_2054] and dnaZX [CBU_0659] and topA [CBU_2000] and gyrB [CBU_0004] and dnaE [CBU_1337] and dnaN [CBU_0002] and priA [CBU_1815] and dnaA [CBU_0001] and scpA [CBU_1061].
- Isopentenyldiphosphate + all-trans-Heptaprenyl diphosphate => PPi + H+ + Farnesylfarnesylgeraniol in the cytosol. rxn12008 (EC 2.5.1.-), encoded by ispB [CBU_0382].
- H2O + gly-asp-L <=> Glycine + L-Aspartate in the cytosol. aminopeptidase (EC 3.4.13.18), encoded by map [CBU_1388] or pepN [CBU_0338] or CBU_0572.
- H2O + Gly-Phe <=> Glycine + L-Phenylalanine in the cytosol. Gly-Phe aminopeptidase (EC 3.4.11.2), encoded by map [CBU_1388] or pepN [CBU_0338] or CBU_0572.
- H2O + L-alanylglycine <=> Glycine + L-Alanine in the cytosol. aminopeptidase (EC 3.4.13.18), encoded by map [CBU_1388] or pepN [CBU_0338] or CBU_0572.
- H2O + Gly-Tyr <=> Glycine + L-Tyrosine in the cytosol. Gly-Try aminopeptidase (EC 3.4.11.2), encoded by map [CBU_1388] or pepN [CBU_0338] or CBU_0572.
- H2O + Gly-Gln <=> Glycine + L-Glutamine in the cytosol. aminopeptidase (EC 3.4.13.18), encoded by map [CBU_1388] or pepN [CBU_0338] or CBU_0572.
- H2O + Gly-Cys <=> Glycine + L-Cysteine in the cytosol. Gly-Cys aminopeptidase (EC 3.4.11.2), encoded by map [CBU_1388] or pepN [CBU_0338] or CBU_0572.
- H2O + gly-glu-L <=> L-Glutamate + Glycine in the cytosol. methionyl aminopeptidase, encoded by map [CBU_1388] or pepN [CBU_0338] or CBU_0572.
- ATP + L-Glutamate + 10-Formyltetrahydrofolate => ADP + Phosphate + H+ + 10-Formyl-THF-L-glutamate in the cytosol. 10-Formyltetrahydrofolate:L-glutamate ligase (ADP-forming) (EC 6.3.2.12, 6.3.2.17), encoded by folC [CBU_0894].
- H2O + ala-L-glu-L <=> L-Glutamate + L-Alanine in the cytosol. methionyl aminopeptidase, encoded by map [CBU_1388] or pepN [CBU_0338] or CBU_0572.
- 2-Oxoglutarate + 4-Hydroxy-L-glutamate <=> L-Glutamate + 4-Hydroxy-2-oxoglutarate in the cytosol. 4-Hydroxy-L-glutamate:2-oxoglutarate aminotransferase (EC 2.6.1.23), encoded by aspB [CBU_0517].
- H2O + ala-L-Thr-L <=> L-Alanine + L-Threonine in the cytosol. methionyl aminopeptidase, encoded by map [CBU_1388] or pepN [CBU_0338] or CBU_0572.
- H2O + Ala-Gln <=> L-Alanine + L-Glutamine in the cytosol. aminopeptidase (EC 3.4.13.18), encoded by map [CBU_1388] or pepN [CBU_0338] or CBU_0572.
- H2O + ala-L-asp-L <=> L-Alanine + L-Aspartate in the cytosol. aminopeptidase (EC 3.4.13.18), encoded by map [CBU_1388] or pepN [CBU_0338] or CBU_0572.
- H2O + Ala-His <=> L-Alanine + L-Histidine in the cytosol. aminopeptidase (EC 3.4.13.18), encoded by map [CBU_1388] or pepN [CBU_0338] or CBU_0572.
- H2O + H+ + met-L-ala-L <=> L-Alanine + L-Methionine in the cytosol. methionyl aminopeptidase, encoded by map [CBU_1388] or pepN [CBU_0338] or CBU_0572.
- H2O + Gly-Met <=> Glycine + L-Methionine in the cytosol. aminopeptidase (EC 3.4.13.18), encoded by map [CBU_1388] or pepN [CBU_0338] or CBU_0572.
- H2O + Gly-Leu <=> Glycine + L-Leucine in the cytosol. Gly-Leu aminopeptidase (EC 3.4.11.2), encoded by map [CBU_1388] or pepN [CBU_0338] or CBU_0572.
- H2O + gly-asn-L <=> Glycine + L-Asparagine in the cytosol. methionyl aminopeptidase, encoded by map [CBU_1388] or pepN [CBU_0338] or CBU_0572.
- S-Adenosyl-homocysteine + H+ + 5-Methyltetrahydropteroyltri-L-glutamate <=> S-Adenosyl-L-methionine + Tetrahydropteroyltri-L-glutamate in the cytosol. Methyltransferase (EC 2.1.1.-), encoded by metE [CBU_2048].
- S-Adenosyl-L-methionine + Putrescine => CO2 + 5-Methylthioadenosine + Spermidine in the cytosol. Spermidine synthase, no gene assigned.
- H+ + 5-Methylthioadenosine + L-Homoserine => H2O + S-Adenosyl-L-methionine in the cytosol. S-Adenosyl-L-methionine hydrolase (EC 3.3.1.2), no gene assigned.
- Malonyl-acyl-carrierprotein- + 4-methyl-pentanoyl-ACP => CO2 + ACP + 6-methyl-3-oxo-heptanoyl-ACP in the cytosol. 4-methyl-pentanoyl-ACP:malonyl-[acyl-carrier-protein] C-acyltransferase (decarboxylating) (EC 2.3.1.0), encoded by fabH [CBU_0493] and CBU_0038 and fabF [CBU_0497].
- NADPH + H+ + 6-methyl-3-oxo-heptanoyl-ACP <=> NADP + 6-methyl-3-hydroxy-heptanoyl-ACP in the cytosol. 6-methyl-3-oxo-heptanoyl-ACP:NADP+ oxidoreductase (EC 1.1.1.0), encoded by fabG [CBU_0495].
- H+ + ALCTT => CO2 + ACTN in the cytosol. 2-Acetolactate carboxy-lyase (EC 4.1.1.5), encoded by aldC [CBU_1097].
- NAD + TTP <=> NADP + H+ + dTDP in the cytosol. NAD kinase (dTTP) (EC 2.7.1.23), encoded by CBU_1296.
- 24 UDP-N-acetylglucosamine + Palmitoyllipoteichoic acid (n=24), linked, unsubstituted <=> 24 UDP + Palmitoyllipoteichoic acid (n=24), linked, N-acetyl-D-glucosamine in the cytosol. palmitoyl-lipoteichoic acid synthesis (n=24), linked, N-acetylglucosamine substituted (EC 2.7.8.-), encoded by rfe [CBU_0533].
- H2O + gly-pro-L => Glycine + L-Proline in the cytosol. methionyl aminopeptidase, encoded by map [CBU_1388] or pepN [CBU_0338] or CBU_0572.
- O2 + 2 2-Methylbutyryl-CoA <=> 2 H2O + 2 Tiglyl-CoA in the cytosol. (S)-2-methylbutanoyl-CoA:oxygen 2,3-oxidoreductase (EC 1.3.99.2), encoded by CBU_0573.
- ATP + CoA + fa4 => PPi + AMP + fa4coa in the cytosol. FACOAL150(anteiso) (EC 6.2.1.3), encoded by CBU_0324.
- Malonyl-acyl-carrierprotein- + 6-methyl-heptanoyl-ACP => CO2 + ACP + 8-methyl-3-oxo-nonanoyl-ACP in the cytosol. 6-methyl-heptanoyl-ACP:malonyl-[acyl-carrier-protein] C-acyltransferase (decarboxylating) (EC 2.3.1.0), encoded by fabH [CBU_0493] and CBU_0038 and fabF [CBU_0497].
- NADPH + H+ + 8-methyl-3-oxo-nonanoyl-ACP <=> NADP + 8-methyl-3-hydroxy-nonanoyl-ACP in the cytosol. 8-methyl-3-oxo-nonanoyl-ACP:NADP+ oxidoreductase (EC 1.1.1.0), encoded by fabG [CBU_0495].
- 24 UDP-N-acetylglucosamine + Anteisopentadecanoyllipoteichoic acid (n=24), linked, unsubstituted <=> 24 UDP + Anteisopentadecanoyllipoteichoic acid (n=24), linked, N-acetyl-D-glucosamine in the cytosol. anteisopentadecanoyl-lipoteichoic acid synthesis (n=24), linked, N-acetylglucosamine substituted (EC 2.7.8.-), encoded by rfe [CBU_0533].
- ATP + H2CO3 + AIR => ADP + Phosphate + H+ + 5'-Phosphoribosyl-4-carboxy-5-aminoimidazole in the cytosol. NCAIR synthetase and NCAIR mutase, encoded by purE [CBU_2002].
- H2O + AIR <=> 0.5 O2 + Phosphate + H+ + Glycolaldehyde + Toxopyrimidine in the cytosol. 4-amino-5-hydroxymethyl-2-methylpyrimidine synthetase, encoded by thiC [CBU_0330].
- Acetyl-CoA + Carboxybiotin-carboxyl-carrier protein => Malonyl-CoA + Holo-[carboxylase] in the cytosol. Acetyl-CoA:carbon-dioxide ligase (ADP-forming) (EC 6.4.1.2), encoded by accD [CBU_0893] and accA [CBU_1510].
- H+ + dATP + GMP <=> GDP + dADP in the cytosol. guanylate kinase (GMP:dATP), encoded by gmk [CBU_0301].
- => RNA transcription in the cytosol. RNA transcription, encoded by rnpA [CBU_1918] and nusA [CBU_1433] and rpoB [CBU_0231] and CBU_1503 and rpoD [CBU_1596] and CBU_1827 and rpoC [CBU_0232] and rpoA [CBU_0263] and trmD [CBU_0443].
- O2 + 4 H+ + 4 Cytochrome c2+ <=> 2 H2O + 4 Cytochrome c3+ in the cytosol. Ferrocytochrome-c:oxygen oxidoreductase (EC 1.7.2.1, 1.9.3.1), encoded by CBU_0995.
- H2O + Ala-Leu => L-Alanine + L-Leucine in the cytosol. aminopeptidase (EC 3.4.13.18), encoded by map [CBU_1388] or pepN [CBU_0338] or CBU_0572.
- ATP + CoA + fa12 => PPi + AMP + fa12coa in the cytosol. FACOAL170(anteiso) (EC 6.2.1.3), encoded by CBU_0324.
- O2 + 2-Octaprenyl-6-methoxyphenol => H2O + 2-Octaprenyl-6-methoxy-1,4-benzoquinone in the cytosol. 2-octaprenyl-6-methoxyphenol hydroxylase, encoded by ubiH [CBU_0075].
- => Protein biosynthesis in the cytosol. Protein biosynthesis, encoded by gatB [CBU_1475] and rpsH [CBU_0252] and rpsN [CBU_0251] and rplE [CBU_0250] and tyrS [CBU_0181] and rpmG [CBU_0290] and pheT [CBU_1321] and rplC [CBU_0238] and rplV [CBU_0243] and ileS [CBU_0396] and rplA [CBU_0227] and rpsT [CBU_0389] and rpsL [CBU_0233] and rplX [CBU_0249] and glyQ [CBU_1913] and gatC [CBU_1473] and rplL [CBU_0229] and rpmI [CBU_1324] and rplT [CBU_1323] and rplQ [CBU_0264] and rplM [CBU_1749] and rpsR [CBU_0865] and valS [CBU_0808] and rplD [CBU_0239] and CBU_0260 and rplP [CBU_0245] and rpmJ [CBU_2097] and cysS [CBU_1487] and rpsD [CBU_0262] and rpsB [CBU_1386] and rplF [CBU_0253] and rpsE [CBU_0255] and rpsG [CBU_0234] and CBU_0256 and rpmB [CBU_0291] and lysS [CBU_0430] and rpmC [CBU_0246] and rpmE [CBU_0905] and rplI [CBU_0867] and rpmA [CBU_0386] and rpsS [CBU_0242] and rplB [CBU_0241] and argS [CBU_2008] and hisS [CBU_1248] and leuS [CBU_0559] and rpsJ [CBU_0237] and thrS [CBU_1326] and metG [CBU_1695] and rplU [CBU_0385] and alaS [CBU_1052] and glyS [CBU_1914] and rplW [CBU_0240] and rpmF [CBU_0491] and rpsO [CBU_0851] and rpsI [CBU_1748] and rpsP [CBU_0445] and trpS [CBU_2049] and rplJ [CBU_0228] and gltX-1 [CBU_0205] and rplN [CBU_0248] and rpsF [CBU_0864] and rpsK [CBU_0261] and rplR [CBU_0254] and serS [CBU_1188] and rpmH [CBU_1917] and aspS [CBU_1565] and tilS [CBU_1509] and gatA [CBU_1474] and rpsQ [CBU_0247] and rplO [CBU_0257] and rpsC [CBU_0244] and rpsU [CBU_1593] and pheS [CBU_1322] and rplS [CBU_0442] and fmt [CBU_1997].
- Malonyl-acyl-carrierprotein- + 12-methyl-tridecanoyl-ACP => CO2 + ACP + 14-methyl-3-oxo-pentadecanoyl-ACP in the cytosol. 12-methyl-tridecanoyl-ACP:malonyl-[acyl-carrier-protein] C-acyltransferase (decarboxylating) (EC 2.3.1.0), encoded by fabH [CBU_0493] and CBU_0038 and fabF [CBU_0497].
- NADPH + H+ + 14-methyl-3-oxo-pentadecanoyl-ACP <=> NADP + 14-methyl-3-hydroxy-pentadecanoyl-ACP in the cytosol. 14-methyl-3-oxo-pentadecanoyl-ACP:NADP+ oxidoreductase (EC 1.1.1.0), encoded by fabG [CBU_0495].
- H2O + Adenosine 3-5-bisphosphate => Phosphate + AMP in the cytosol. Adenosine 3',5'-bisphosphate 3'-phosphohydrolase (EC 3.1.3.7), encoded by cysQ-1 [CBU_0599] and cysQ-2 [CBU_0701].
- hexadecanoyl-acp + Malonyl-acyl-carrierprotein- => CO2 + ACP + 3-Oxooctodecanoyl-ACP in the cytosol. 3-Oxooctodecanoyl-ACP:malonyl-[acyl-carrier-protein] C-acyltransferase (decarboxylating) (EC 2.3.1.0), encoded by fabH [CBU_0493] and CBU_0038 and fabF [CBU_0497].
- NADPH + H+ + 3-Oxooctodecanoyl-ACP <=> NADP + 3-Hydroxyoctodecanoyl-ACP in the cytosol. 3-Hydroxyoctodecanoyl-ACP:NADP+ oxidoreductase (EC 1.1.1.0), encoded by fabG [CBU_0495].
- 24 UDP-N-acetylglucosamine + Isopentadecanoyllipoteichoic acid (n=24), linked, unsubstituted <=> 24 UDP + Isopentadecanoyllipoteichoic acid (n=24), linked, N-acetyl-D-glucosamine in the cytosol. isopentadecanoyl-lipoteichoic acid synthesis (n=24), linked, N-acetylglucosamine substituted (EC 2.7.8.-), encoded by rfe [CBU_0533].
- H2O + 5-Hydroxyisourate => CO2 + H+ + (R)-Allantoin in the cytosol. rxn04132, no gene assigned.
- D-mannose-6-phosphate <=> D-fructose-6-phosphate in the cytosol. D-mannose-6-phosphate aldose-ketose-isomerase (EC 5.3.1.8), encoded by rfbA [CBU_0671].
- D-glucose-6-phosphate <=> D-fructose-6-phosphate in the cytosol. D-glucose-6-phosphate aldose-ketose-isomerase (EC 5.3.1.9), encoded by pgi [CBU_0848].
- 24 UDP-N-acetylglucosamine + Isoheptadecanoyllipoteichoic acid (n=24), linked, unsubstituted <=> 24 UDP + Isoheptadecanoyllipoteichoic acid (n=24), linked, N-acetyl-D-glucosamine in the cytosol. isoheptadecanoyl-lipoteichoic acid synthesis (n=24), linked, N-acetylglucosamine substituted (EC 2.7.8.-), encoded by rfe [CBU_0533].
- ATP + CoA + fa1 => PPi + AMP + fa1coa in the cytosol. FACOAL140(ISO) (EC 6.2.1.3), encoded by CBU_0324.
- H+ + Glycerol-3-phosphate + Palmitoyl-CoA => CoA + 1-hexadecanoyl-sn-glycerol 3-phosphate in the cytosol. glycerol-3-phosphate: acyl-coa acyltransferase (16:0) (EC 2.3.1.15), encoded by CBU_1239 and plsX [CBU_0492].
- Palmitoyl-CoA + 1-hexadecanoyl-sn-glycerol 3-phosphate => CoA + 1,2-dihexadecanoyl-sn-glycerol 3-phosphate in the cytosol. palmitoyl-1-acylglycerol-3-phosphate O-acyltransferase (EC 2.3.1.51), encoded by CBU_0029.
- ATP + CoA + fa11 => PPi + AMP + fa11coa in the cytosol. FACOAL170(ISO) (EC 6.2.1.3), encoded by CBU_0324.
- 24 UDP-N-acetylglucosamine + Stearoyllipoteichoic acid (n=24), linked, unsubstituted <=> 24 UDP + Stearoyllipoteichoic acid (n=24), linked, N-acetyl-D-glucosamine in the cytosol. stearoyl-lipoteichoic acid synthesis (n=24), linked, N-acetylglucosamine substituted (EC 2.7.8.-), encoded by rfe [CBU_0533].
- ATP + CoA + fa3 => PPi + AMP + fa3coa in the cytosol. FACOAL150(ISO) (EC 6.2.1.3), encoded by CBU_0324.
- NAD + Dihydrolipoamide <=> NADH + H+ + Lipoamide in the cytosol. Dihydrolipoamide:NAD+ oxidoreductase (EC 1.8.1.4), encoded by lpdA [CBU_0463].
- 24 UDP-N-acetylglucosamine + Isohexadecanoyllipoteichoic acid (n=24), linked, unsubstituted <=> 24 UDP + Isohexadecanoyllipoteichoic acid (n=24), linked, N-acetyl-D-glucosamine in the cytosol. isohexadecanoyl-lipoteichoic acid synthesis (n=24), linked, N-acetylglucosamine substituted (EC 2.7.8.-), encoded by rfe [CBU_0533].
- H2O + 5-Hydroxyisourate => CO2 + H+ + Allantoin in the cytosol. rxn04133, no gene assigned.
- H2O + NG,NG-Dimethyl-L-arginine => Citrulline + (CH3)2NH in the cytosol. Nomega,Nomega'-dimethyl-L-arginine dimethylamidohydrolase (EC 3.5.3.18), encoded by CBU_0279.
- Malonyl-acyl-carrierprotein- + 8-methyl-nonanoyl-ACP => CO2 + ACP + 10-methyl-3-oxo-undecanoyl-ACP in the cytosol. 8-methyl-nonanoyl-ACP:malonyl-[acyl-carrier-protein] C-acyltransferase (decarboxylating) (EC 2.3.1.0), encoded by fabH [CBU_0493] and CBU_0038 and fabF [CBU_0497].
- NADPH + H+ + 10-methyl-3-oxo-undecanoyl-ACP <=> NADP + 10-methyl-3-hydroxy-undecanoyl-ACP in the cytosol. 10-methyl-3-oxo-undecanoyl-ACP:NADP+ oxidoreductase (EC 1.1.1.0), encoded by fabG [CBU_0495].
- 24 UDP-N-acetylglucosamine + Myristoyllipoteichoic acid (n=24), linked, unsubstituted <=> 24 UDP + Myristoyllipoteichoic acid (n=24), linked, N-acetyl-D-glucosamine in the cytosol. myristoyl-lipoteichoic acid synthesis (n=24), linked, N-acetylglucosamine substituted (EC 2.7.8.-), encoded by rfe [CBU_0533].
- NADP + Protein dithiol <=> NADPH + H+ + Protein disulfide in the cytosol. protein-dithiol:NADP+ oxidoreductase (EC 1.8.1.8), encoded by dsbD [CBU_1723].
- 24 UDP-N-acetylglucosamine + Isotetradecanoyllipoteichoic acid (n=24), linked, unsubstituted <=> 24 UDP + Isotetradecanoyllipoteichoic acid (n=24), linked, N-acetyl-D-glucosamine in the cytosol. isotetradecanoyl-lipoteichoic acid synthesis (n=24), linked, N-acetylglucosamine substituted (EC 2.7.8.-), encoded by rfe [CBU_0533].
- Malonyl-acyl-carrierprotein- + 10-methyl-undecanoyl-ACP => CO2 + ACP + 12-methyl-3-oxo-tridecanoyl-ACP in the cytosol. 10-methyl-undecanoyl-ACP:malonyl-[acyl-carrier-protein] C-acyltransferase (decarboxylating) (EC 2.3.1.0), encoded by fabH [CBU_0493] and CBU_0038 and fabF [CBU_0497].
- NADPH + H+ + 12-methyl-3-oxo-tridecanoyl-ACP <=> NADP + 12-methyl-3-hydroxy-tridecanoyl-ACP in the cytosol. 12-methyl-3-oxo-tridecanoyl-ACP:NADP+ oxidoreductase (EC 1.1.1.0), encoded by fabG [CBU_0495].
- Butyryl-CoA => Isobutyryl-CoA in the cytosol. 2-Methylpropanoyl-CoA CoA-carbonylmutase (EC 5.4.99.13), no gene assigned.
- O2 + 2 Isobutyryl-CoA => 2 H2O + 2 Methacrylyl-CoA in the cytosol. 2-Methylpropanoyl-CoA:oxygen 2,3-oxidoreductase (EC 1.3.99.2), encoded by CBU_0573.
- 2-Oxoglutarate + H+ + Isochorismate => CO2 + Pyruvate + SHCHC in the cytosol. menaquinone biosynthesis protein-related (EC 2.5.1.64, 4.1.1.71, 4.1.3.-), no gene assigned.
- H2O + trdox + Peptide-L-methionine <=> trdrd + Peptide-L-methionine (R)-S-oxide in the cytosol. peptide-methionine:thioredoxin-disulfide S-oxidoreductase (EC 1.8.4.12), encoded by msrA/msrB [CBU_1306].
- H2O2 + trdrd => 2 H2O + trdox in the cytosol. hydrogen peroxide reductase (thioredoxin) (EC 1.11.1.-), encoded by trx [CBU_2087] and CBU_0455.